Amino acids and related molecules in an organism or community that the file does not name
Subsystem of SRR9275397.asm1 (Gibbons-Lab/2021_microbiome_course_data), a genome-scale metabolic model of an organism or community that the file does not name. It holds 11 reactions and 10 genes.
The model file names no subsystems; reactions are grouped by the subsystem or pathway that their identifiers have in BiGG, VMH, KEGG or MetaCyc, so a group may be only a fragment of its pathway.

1. Dihydroxy acid dehydratase  2 3 dihydroxy 3 methylpentanoate
   (R)-2,3-Dihydroxy-3-methylpentanoate => R 2 Oxo 3 methylpentanoate + H2O  (cytosol)
   Genes: k141_147_92
   MetaNetX MNXR97360

2. Isoleucine dehydrogenase, EC 1.4.1.20, 1.4.1.9
   H2O + L-Isoleucine + Nicotinamide adenine dinucleotide <=> R 2 Oxo 3 methylpentanoate + H+ + Nicotinamide adenine dinucleotide - reduced + Ammonium  (cytosol)
   MetaNetX MNXR100816

3. Imidazole glycerol 3 phosphate synthase, EC 2.4.2.-, 4.1.3.-
   L-Glutamine + 5-[(5-phospho-1-deoxyribulos-1-ylamino)methylideneamino]-1-(5-phosphoribosyl)imidazole-4-carboxamide => 5-Amino-1-(5-Phospho-D-ribosyl)imidazole-4-carboxamide + D-erythro-1-(Imidazol-4-yl)glycerol 3-phosphate + L-Glutamate + H+  (cytosol)
   Genes: k141_108_10 or (k141_108_10 and k141_108_8)
   Rhea 24793, 24794; KEGG R04558; MetaNetX MNXR100811

4. Imidazoleglycerol phosphate dehydratase, EC 4.2.1.19
   D-erythro-1-(Imidazol-4-yl)glycerol 3-phosphate => H2O + 3-(Imidazol-4-yl)-2-oxopropyl phosphate  (cytosol)
   Genes: k141_69_24
   Rhea 11040, 11041; KEGG R03457; MetaNetX MNXR100813

5. Histidinol phosphate transaminase, EC 2.6.1.9
   L-Glutamate + 3-(Imidazol-4-yl)-2-oxopropyl phosphate <=> 2-Oxoglutarate + L-Histidinol phosphate  (cytosol)
   Genes: k141_69_23
   Rhea 23744, 23745; KEGG R03243; MetaNetX MNXR95852

6. Ornithine transaminase, EC 2.6.1.13
   2-Oxoglutarate + L Ornithine => L-Glutamate 5-semialdehyde + L-Glutamate  (cytosol)
   Genes: k141_91_137
   Rhea 25160, 25161; KEGG R00667; MetaNetX MNXR102220

7. Ornithine transacetylase, EC 2.3.1.35
   N2-Acetyl-L-ornithine + L-Glutamate <=> N-Acetyl-L-glutamate + L Ornithine  (cytosol)
   Rhea 15349, 15350; KEGG R02282; MetaNetX MNXR102221

8. Imidazolonepropionase, EC 3.5.2.7
   4-Imidazolone-5-propanoate + H2O => N-Formimidoyl-L-glutamate  (cytosol)
   Genes: k141_59_72
   Rhea 23660, 23661; KEGG R02288; MetaNetX MNXR100896

9. Phosphoribosyl AMP cyclohydrolase, EC 3.5.4.19
   H2O + 1-(5-Phosphoribosyl)-AMP => 1-(5-Phosphoribosyl)-5-[(5-phosphoribosylamino)methylideneamino]imidazole-4-carboxamide  (cytosol)
   Genes: k141_108_11
   Rhea 20049, 20050; KEGG R04037; MetaNetX MNXR103154

10. Tryptophanase  L cysteine, EC 4.4.1.1, 4.4.1.28, 4.4.1.8
   L-Cysteine + H2O => Hydrogen sulfide + Ammonium + Pyruvate  (cytosol)
   Genes: k141_140_95
   Rhea 24931, 24932; KEGG R00782; MetaNetX MNXR96994

11. 2 keto 4 methylthiobutyrate transamination
   2-keto-4-methylthiobutyrate + L-Aspartate => L-Methionine + Oxaloacetate  (cytosol)
   Genes: k141_90_41
   MetaNetX MNXR105129

Genes: k141_147_92, k141_69_23, k141_108_10, k141_108_8, k141_69_24, k141_59_72, k141_91_137, k141_108_11, k141_140_95, k141_90_41